Nucleotide interconversion in an organism or community that the file does not name
Subsystem of tmpcompute (MatheusAmorim7/archivesforfastcore), a genome-scale metabolic model of an organism or community that the file does not name. It holds 7 reactions.
The model file names no subsystems; reactions are grouped by the subsystem or pathway that their identifiers have in BiGG, VMH, KEGG or MetaCyc, so a group may be only a fragment of its pathway.

reaction | equation | compartment | EC | gene rule | PMID
r0394 | Hypoxanthine(c) + NAD+(c) + H2O(c) <=> Xanthine(c) + NADH(c) | cyto | - | - | -
r0395 | Hypoxanthine(c) + O2(c) + H2O(c) <=> Xanthine(c) + H2O2(c) | cyto | - | - | -
r0470 | dATP(c) + Oxidized_thioredoxin(c) + H2O(c) <=> Thioredoxin(c) + ATP(c) | cyto | - | - | -
r0345 | ATP(c) + dAMP(c) <=> ADP(c) + dADP(c) | cyto | - | - | -
r0456 | ATP(c) + Deoxyguanosine(c) => ADP(c) + dGMP(c) | cyto | - | - | -
r0474 | dCTP(c) + Oxidized_thioredoxin(c) + H2O(c) <=> Thioredoxin(c) + CTP(c) | cyto | - | - | -
Guanosine aminohydrolase EC:3.5.4.15 | H2O(c) + Guanosine(c) <=> Xanthosine(c) + NH3(c) | cyto | 3.5.4.15 | - | -